One subsystem of Model Exported from COBRA Toolbox (emilpaulitz/PCM), a genome-scale metabolic model of an organism or community that the file does not name: 5 reactions and 1 gene.

reaction | equation | compartment | EC | gene rule | PMID
NAD+ phosphohydrolase | H2O, water + Nicotinamide adenine dinucleotide + 0.00900115 prot_Q94A82 → Adenosine 5-monophosphate + 2 H+, proton + Nicotinamide D-ribonucleotide | chloroplast | 3.6.1.22, 3.6.1.9 | At5g20070 | -
nicotinamide amidohydrolase | H2O, water + H+, proton + Nicotinamide + 0.447505 prot_standard → Nicotinate + Ammonia | chloroplast | 3.5.1.19 | - | -
5-phospho-alpha-D-ribose 1-diphosphate:nicotinate ligase (ADP, diphosphate-forming) | H2O, water + Adenosine 5-triphosphate + Nicotinate + 5-Phosphoribosyl 1-pyrophosphate + 0.447505 prot_standard → Adenosine 5-diphosphate + Orthophosphate + Diphosphate, Pyrophosphate + H+, proton + Nicotinic acid ribonucleotide | chloroplast | 6.3.4.21 | - | -
ATP:nicotinamide-nucleotide adenylyltransferase | Adenosine 5-triphosphate + H+, proton + Nicotinic acid ribonucleotide + 0.447505 prot_standard → Diphosphate, Pyrophosphate + Deamino-NAD+ | chloroplast | 2.7.7.1, 2.7.7.18 | - | -
deamido-NAD+:L-glutamine amido-ligase (AMP-forming) | H2O, water + Adenosine 5-triphosphate + Glutamine + Deamino-NAD+ + 0.447505 prot_standard → Adenosine 5-monophosphate + Diphosphate, Pyrophosphate + Glutamate + H+, proton + Nicotinamide adenine dinucleotide | chloroplast | 6.3.5.1 | - | -

Subsystem: MetaCyc:NAD salvage (plants)